Cardiolipin Biosynthesis CL(14:0/21:0/a-21:0/24:0) (SMP0276855)

Organism: Mus musculus
Category: Metabolite Pathway / Metabolic
Propagated by homology from SMP0202461

Description:
Cardiolipin (CL) is an important component of the inner mitochondrial membrane where it constitutes about 20% of the total lipid composition. It is essential for the optimal function of numerous enzymes that are involved in mitochondrial energy metabolism (Wikipedia). Cardiolipin biosynthesis occurs mainly in the mitochondria, but there also exists an alternative synthesis route for CDP-diacylglycerol that takes place in the endoplasmic reticulum. This second route may supplement this pathway. All membrane-localized enzymes are coloured dark green in the image. First, dihydroxyacetone phosphate (or glycerone phosphate) from glycolysis is used by the cytosolic enzyme glycerol-3-phosphate dehydrogenase [NAD(+)] to synthesize sn-glycerol 3-phosphate. Second, the mitochondrial outer membrane enzyme glycerol-3-phosphate acyltransferase esterifies an acyl-group to the sn-1 position of sn-glycerol 3-phosphate to form 1-acyl-sn-glycerol 3-phosphate (lysophosphatidic acid or LPA). Third, the enzyme 1-acyl-sn-glycerol-3-phosphate acyltransferase converts LPA into phosphatidic acid (PA or 1,2-diacyl-sn-glycerol 3-phosphate) by esterifying an acyl-group to the sn-2 position of the glycerol backbone. PA is then transferred to the inner mitochondrial membrane to continue cardiolipin synthesis. Fourth, magnesium-dependent phosphatidate cytidylyltransferase catalyzes the conversion of PA into CDP-diacylglycerol. Fifth, CDP-diacylglycerol--glycerol-3-phosphate 3-phosphatidyltransferase synthesizes phosphatidylglycerophosphate (PGP). Sixth, phosphatidylglycerophosphatase and protein-tyrosine phosphatase dephosphorylates PGP to form phosphatidylglycerol (PG). Last, cardiolipin synthase catalyzes the synthesis of cardiolipin by transferring a phosphatidyl group from a second CDP-diacylglycerol to PG. It requires a divalent metal cation cofactor.

References:
PMID 3027100, PMID 3755721, PMID 3015943, PMID 1721057, PMID 16682971, PMID 16141072